One subsystem of 61647.65 (emmamglass/ProbioticsAndWomensHealth), a genome-scale metabolic model of Pluralibacter gergoviae: 10 reactions and 9 genes.
The model file names no subsystems; reactions are grouped by the subsystem or pathway that their identifiers have in BiGG, VMH, KEGG or MetaCyc, so a group may be only a fragment of its pathway.
The model names genes by KEGG entries, such as bop:AXW83_12820. These are probably homologs, not this organism's own genes.

- 2-Chloro-5-methyl-cis-dienelactone + H2O <-> 2-Chloro-5-methylmaleylacetate + H+ in the cytosol. Dienelactone Hydrolase (EC 3.1.1.45), encoded by bop:AXW83_12820 or tra:Trad_0582 or pge:LG71_05120.
- 3-Chloro-2-methylmaleylacetate + H+ -> 3-Chloro-2-methyldienelactone + H2O in the cytosol. Dienelactone Hydrolase (EC 3.1.1.45), encoded by bop:AXW83_12820 or tra:Trad_0582 or pge:LG71_05120.
- O2 + 4-Methylcatechol -> 3-Methyl-cis,cis-muconate + 2 H+ in the cytosol. 4-Methylcatechol:oxygen 1,2-oxidoreductase(decyclizing) (EC 1.13.11.1), encoded by pge:LG71_13750 or pge:LG71_16190.
- H+ + 3-Methyl-cis,cis-muconate <-> 3-Methylmuconolactone in the cytosol. muconate cycloisomerase (EC 5.5.1.1), encoded by mee:DA075_16960 or pge:LG71_13740.
- Toluol + NADPH + O2 + H+ -> o-Cresol + H2O + NADP in the cytosol. Toluene,NADPH:oxogen oxidoreductase (2-hydroxylating) (EC 1.14.13.7), encoded by adv:DJ533_11015.
- NADPH + O2 + H+ + o-Cresol -> H2O + NADP + 3-Methylcatechol in the cytosol. o-Cresol,NADPH:oxogen oxidoreductase (2-hydroxylating) (EC 1.14.13.7), encoded by adv:DJ533_11015.
- 4-Methylmuconolactone -> H+ + 3-Methyl-cis,cis-muconate in the cytosol. 4-Methylmuconolactone lyase (decyclizing) (EC 5.5.1.1, 5.5.1.7), encoded by mee:DA075_16960 or pge:LG71_13740.
- Benzaldehyde + H2O + NAD <-> NADH + 2 H+ + Benzoate in the cytosol. Benzaldehyde:NAD+ oxidoreductase (EC 1.2.1.28, 1.2.1.29), encoded by pge:LG71_17515.
- 3-Hydroxybenzaldehyde + H2O + NAD <-> NADH + 2 H+ + 3-Hydroxybenzoate in the cytosol. 3-hydroxybenzaldehyde:NAD+ oxidoreductase (EC 1.2.1.28, 1.2.1.64), encoded by pge:LG71_17515.
- p-Hydroxybenzaldehyde + H2O + NAD <-> NADH + 2 H+ + 4-Hydroxybenzoate in the cytosol. 4-hydroxybenzaldehyde:NAD+ oxidoreductase (EC 1.2.1.28, 1.2.1.64), encoded by pge:LG71_17515.

Genes: bop:AXW83_12820, tra:Trad_0582, pge:LG71_05120, pge:LG71_13750, pge:LG71_16190, adv:DJ533_11015, mee:DA075_16960, pge:LG71_13740, pge:LG71_17515

Subsystem: Toluene degradation